A KEGG organism pathway
Organism: Glaesserella parasuis ZJ0906 (Prokaryotes > Bacteria > other Gammaproteobacteria > Glaesserella)
Genes are placed on KEGG's reference pathway by orthology. The organism may not use every step.

## Genes
K756_11795: undecaprenyl-phosphate alpha-N-acetylglucosaminyltransferase [K02851; EC 2.7.8.33, 2.7.8.35]
K756_01480: UDP-N-acetyl-D-mannosaminuronic acid transferase [K02852; EC 2.4.1.180]
K756_01465: 4-alpha-L-fucosyltransferase [K12582; EC 2.4.1.325]
cysE (K756_10715): serine acetyltransferase [K00640; EC 2.3.1.30]

Name of this pathway: Exopolysaccharide biosynthesis - Glaesserella parasuis ZJ0906
KEGG pathway hpaz00543
Class: Metabolism > Glycan biosynthesis and metabolism
